One subsystem of SRR9220361.asm1 (Gibbons-Lab/2021_microbiome_course_data), a genome-scale metabolic model of an organism or community that the file does not name: 9 reactions and 7 genes.
The model file names no subsystems; reactions are grouped by the subsystem or pathway that their identifiers have in BiGG, VMH, KEGG or MetaCyc, so a group may be only a fragment of its pathway.

- Allantoin + H2O → Allantoate + H+ in the cytosol. Allantoinase (EC 3.5.2.5), encoded by k141_204_10.
- ATP + CO2 + Ammonium ⇌ ADP + Carbamoyl phosphate + 2 H+ in the cytosol. Carbamate kinase (EC 2.7.2.2), encoded by k141_89_35.
- L-Glutamate + H2O + NAD+ ⇌ 2-Oxoglutarate + 2 H+ + NADH + Ammonia in the cytosol. Glutamate dehydrogenase (NAD) (EC 1.4.1.2, 1.4.1.3, 1.4.1.4), encoded by k141_148_2.
- CO2 + H2O ⇌ Carbonic acid in the cytosol. Carboxylic acid dissociation, encoded by k141_204_2.
- H+ + NADH + 2 Nitric oxide → H2O + Nitrous oxide + NAD+ in the cytosol. NADH:flavorubredoxin oxidoreductase (EC 1.7.1.14), encoded by k141_127_22 or k141_62_47.
- 5 H+ + 3 NADPH + Nitrite → 2 H2O + 3 NADP+ + Ammonium in the cytosol. Nitrite Reductase (NADPH) (EC 1.7.1.4), encoded by k141_127_22 or k141_62_8.
- 4 H+ + 3 NADH + Nitrite → H2O + 3 NAD+ + Ammonium hydroxide in the cytosol. Nitrite reductase (NADH), encoded by k141_62_8.
- 4 H+ + 3 NADPH + Nitrite → H2O + 3 NADP+ + Ammonium hydroxide in the cytosol. Nitrite reductase (NADPH) (EC 1.7.1.4), encoded by k141_62_8.
- H2O + 2 H+ + (-)-Ureidoglycolate → CO2 + Glyoxylate + 2 Ammonium in the cytosol. Ureidoglycolate hydrolase (EC 3.5.1.116, 3.5.3.19), no gene assigned.

Genes: k141_204_10, k141_89_35, k141_148_2, k141_204_2, k141_127_22, k141_62_47, k141_62_8

Subsystem: Nitrogen metabolism